# De Novo Triacylglycerol Biosynthesis TG(21:0/16:0/15:0) (SMP0108355, PW109397)

Organism: Bos taurus
Category: Metabolic

## Summary
A triglyceride (TG, triacylglycerol, TAG, or triacylglyceride) is an ester derived from glycerol and three fatty acids. Triglycerides are the main constituents of body fat in humans and other animals, as well as vegetable fat. They are also present in the blood to enable the bidirectional transference of adipose fat and blood glucose from the liver, and are a major component of human skin oils (Wikipedia). De novo biosynthesis of triglycerides is also known as the phosphatidic acid pathway, and it is mainly associated with the liver and adipose tissue. All membrane-localized enzymes are coloured dark green in the image. First, dihydroxyacetone phosphate (or glycerone phosphate) from glycolysis is used by the cytosolic enzyme glycerol-3-phosphate dehydrogenase [NAD(+)] to synthesize sn-glycerol 3-phosphate. Second, the mitochondrial outer membrane enzyme glycerol-3-phosphate acyltransferase esterifies an acyl-group to the sn-1 position of sn-glycerol 3-phosphate to form 1-acyl-sn-glycerol 3-phosphate (lysophosphatidic acid or LPA). The next three steps are localized to the endoplasmic reticulum membrane. The enzyme 1-acyl-sn-glycerol-3-phosphate acyltransferase converts LPA into phosphatidic acid (1,2-diacyl-sn-glycerol 3-phosphate) by esterifying an acyl-group to the sn-2 position of the glycerol backbone. Next, magnesium-dependent phosphatidate phosphatase catalyzes the conversion of phosphatidic acid into diacylglycerol. Last, the enzyme diacylglycerol O-acyltransferase synthesizes triacylglycerol from diacylglycerol and a fatty acyl-CoA.

## Proteins
Glycerol-3-phosphate dehydrogenase [NAD(+)], cytoplasmic (GPD1, Q5EA88); Dihydroxyacetone phosphate acyltransferase (GNPAT, A4IF87); Lipin 1 (LPIN1, E1BPE8); Diacylglycerol O-acyltransferase 1 (DGAT1, Q8MK44); 1-acyl-sn-glycerol-3-phosphate acyltransferase alpha (AGPAT1, Q95JH2)

## Metabolites
Coenzyme A; DG(21:0/16:0/0:0); Dihydroxyacetone phosphate; Glycerol 3-phosphate; Heneicosanoyl-CoA; Hydrogen Ion; LPA(21:0/0:0); NAD; NADH; PA(21:0/16:0); Palmityl-CoA; Pentadecanoyl-CoA; Phosphate; TG(21:0/16:0/15:0); Water

## Reactions and transport
1. NADH + Dihydroxyacetone phosphate + Hydrogen Ion => NAD + Glycerol 3-phosphate; catalysed by Glycerol-3-phosphate dehydrogenase [NAD(+)], cytoplasmic (GPD1)
2. Heneicosanoyl-CoA + Glycerol 3-phosphate => Coenzyme A + LPA(21:0/0:0); catalysed by Dihydroxyacetone phosphate acyltransferase (GNPAT)
3. Transport: LPA(21:0/0:0) [Mitochondrial Outer Membrane] => LPA(21:0/0:0) [Endoplasmic Reticulum Membrane]
4. LPA(21:0/0:0) + Palmityl-CoA => Coenzyme A + PA(21:0/16:0); catalysed by 1-acyl-sn-glycerol-3-phosphate acyltransferase alpha (AGPAT1)
5. Water + PA(21:0/16:0) => DG(21:0/16:0/0:0) + Phosphate; catalysed by Lipin 1 (LPIN1)
6. DG(21:0/16:0/0:0) + Pentadecanoyl-CoA => Coenzyme A + TG(21:0/16:0/15:0); catalysed by Diacylglycerol O-acyltransferase 1 (DGAT1)

## Linked pathways
Glycolysis via Dihydroxyacetone phosphate